Pyrimidine synthesis in Staphylococcus aureus M0494
Subsystem of AGORA2 Staphylococcus aureus M0494, a genome-scale metabolic model of Staphylococcus aureus M0494, version 2.01. It holds 23 reactions and 14 genes.

reaction | equation | compartment | EC | gene rule | PMID
Carbamoyl-Phosphate Synthase (Glutamine-Hydrolysing) | 2 ATP + L-glutamine + Water + Bicarbonate -> 2 ADP + Carbamoyl phosphate + L-glutamate + 2 proton + hydrogenphosphate | cytosol | 6.3.5.5 | 1157035.3.590_4.peg or 1157035.3.591_1.peg | -
aspartate carbamoyltransferase | L-aspartate + Carbamoyl phosphate -> N-Carbamoyl-L-aspartate + proton + hydrogenphosphate | cytosol | 2.1.3.2 | 1157035.3.588_5.peg | -
Dihydroorotase | (S)-dihydroorotate + Water <-> N-Carbamoyl-L-aspartate + proton | cytosol | 3.5.2.3 | 1157035.3.589_6.peg | -
CTP Synthase (Glutamine) | ATP + L-glutamine + Water + UTP -> ADP + CTP + L-glutamate + 2 proton + hydrogenphosphate | cytosol | 6.3.4.2 | 1157035.3.1553_19.peg | -
dihydoorotic acid dehydrogenase (quinone8) | (S)-dihydroorotate + Ubiquinone-8 -> Orotate + Ubiquinol-8 | cytosol | 1.3.5.2 | 1157035.3.2018_12.peg | -
Orotidine-5-phosphate pyrophosphate phosphoribosyltransferase | Orotate + 5-Phospho-alpha-D-ribose 1-diphosphate -> Orotidine 5-phosphate + Diphosphate | cytosol | 2.4.2.10 | 1157035.3.593_13.peg | -
Orotidine-5-Phosphate Decarboxylase | proton + Orotidine 5-phosphate -> Carbon dioxide + UMP | cytosol | 4.1.1.23 | 1157035.3.592_14.peg | -
dihydroorotic acid (menaquinone-8) | (S)-dihydroorotate + Menaquinone 8 -> Menaquinol 8 + Orotate | cytosol | 1.3.5.2 | 1157035.3.2018_12.peg | -
Uridine Kinase (ATP:Uridine) | ATP + Uridine -> ADP + proton + UMP | cytosol | 2.7.1.213, 2.7.1.48 | U1C_RS09230 | -
cytidine kinase (dCTP:Cytidine) | Cytidine + dCTP -> CMP + dCDP + proton | cytosol | 2.7.1.48 | U1C_RS09230 | -
cytidine kinase (dUTP:Cytidine) | Cytidine + dUTP -> CMP + dUDP + proton | cytosol | 2.7.1.48 | U1C_RS09230 | -
cytidine kinase (dATP:Cytidine) | Cytidine + dATP -> CMP + dADP + proton | cytosol | 2.7.1.48 | U1C_RS09230 | -
cytidine kinase (dGTP:Cytidine) | Cytidine + dGTP -> CMP + dGDP + proton | cytosol | 2.7.1.48 | U1C_RS09230 | -
cytidine kinase (dTTP:Cytidine) | Cytidine + dTTP -> CMP + dTDP + proton | cytosol | 2.7.1.48 | U1C_RS09230 | -
uridine kinase (GTP:Uridine) | GTP + Uridine -> GDP + proton + UMP | cytosol | 2.7.1.48 | U1C_RS09230 | -
uridine kinase (ITP:Uridine) | ITP(3-) + Uridine -> proton + IDP(3-) + UMP | cytosol | 2.7.1.48 | U1C_RS09230 | -
uridine kinase (UTP:Uridine) | Uridine + UTP -> proton + UDP + UMP | cytosol | 2.7.1.48 | U1C_RS09230 | -
uridine kinase (dCTP:Uridine) | dCTP + Uridine -> dCDP + proton + UMP | cytosol | 2.7.1.48 | U1C_RS09230 | -
uridine kinase (dUTP:Uridine) | dUTP + Uridine -> dUDP + proton + UMP | cytosol | 2.7.1.48 | U1C_RS09230 | -
uridine kinase (dATP:Uridine) | dATP + Uridine -> dADP + proton + UMP | cytosol | 2.7.1.48 | U1C_RS09230 | -
uridine kinase (dGTP:Uridine) | dGTP + Uridine -> dGDP + proton + UMP | cytosol | 2.7.1.48 | U1C_RS09230 | -
uridine kinase (dTTP:Uridine) | dTTP + Uridine -> dTDP + proton + UMP | cytosol | 2.7.1.48 | U1C_RS09230 | -
yUMP synthetase | alpha-D-Ribose 5-phosphate + uracil <-> Water + Pseudouridine 5-phosphate | cytosol | 4.2.1.70 | (U1C_RS12225 and U1C_RS07230) or (unknown gene and U1C_RS06865 and U1C_RS08655 and unknown genes and U1C_RS09880) | -